Carbon fixation pathways in prokaryotes - Streptococcus pneumoniae INV104 (serotype 1)
KEGG pathway sni00720
Organism: Streptococcus pneumoniae INV104 (serotype 1) (Prokaryotes > Bacteria > Bacilli > Streptococcus)
Projected from a reference pathway through KEGG orthologs, so not all of it need apply to this organism.
Class: Metabolism > Energy metabolism

Phosphate acetyltransferase-acetate kinase pathway, acetyl-CoA => acetate (module M00579, complete in this genome):
1. Acetyl-CoA <=> Acetyl phosphate. Acetyl-CoA + Orthophosphate <=> CoA + Acetyl phosphate (R00230, EC 2.3.1.8). Catalysed by phosphate acetyltransferase: pta (INV104_09520).
2. Acetyl phosphate <=> Acetate. ATP + Acetate <=> ADP + Acetyl phosphate (R00315, EC 2.7.2.1). Catalysed by acetate kinase: ackA (INV104_17610).

Further reactions:
Acetyl-CoA => Malonyl-CoA. ATP + Acetyl-CoA + HCO3- <=> ADP + Orthophosphate + Malonyl-CoA (R00742, EC 6.4.1.2). Catalysed by acetyl-CoA carboxylase, biotin carboxylase subunit: accC (INV104_03670); acetyl-CoA carboxylase carboxyl transferase subunit alpha: accA (INV104_03690); acetyl-CoA carboxylase carboxyl transferase subunit beta: accD (INV104_03680); acetyl-CoA carboxylase biotin carboxyl carrier protein: fabE (INV104_03650).
Phosphoenolpyruvate => Oxaloacetate. Orthophosphate + Oxaloacetate <=> H2O + Phosphoenolpyruvate + CO2 (R00345, EC 4.1.1.31). Catalysed by phosphoenolpyruvate carboxylase: ppc (INV104_09220).
Formate + Tetrahydrofolate => 10-Formyltetrahydrofolate. Tetrahydrofolate + Formate + ATP <=> ADP + Orthophosphate + 10-Formyltetrahydrofolate (R00943, EC 6.3.4.3). Catalysed by formate--tetrahydrofolate ligase: fhs1 (INV104_10560).
10-Formyltetrahydrofolate => 5,10-Methenyltetrahydrofolate. 5,10-Methenyltetrahydrofolate + H2O <=> 10-Formyltetrahydrofolate + H+ (R01655, EC 3.5.4.9). Catalysed by methylenetetrahydrofolate dehydrogenase (NADP+) / methenyltetrahydrofolate cyclohydrolase: folD (INV104_06840).
5,10-Methenyltetrahydrofolate => 5,10-Methylenetetrahydrofolate. 5,10-Methylenetetrahydrofolate + NADP+ <=> 5,10-Methenyltetrahydrofolate + NADPH (R01220, EC 1.5.1.5). Catalysed by methylenetetrahydrofolate dehydrogenase (NADP+) / methenyltetrahydrofolate cyclohydrolase: folD.
5,10-Methylenetetrahydrofolate => 5-Methyltetrahydrofolate. 5-Methyltetrahydrofolate + NAD+ <=> 5,10-Methylenetetrahydrofolate + NADH + H+ (R07168, EC 1.5.1.54). Catalysed by methylenetetrahydrofolate reductase (NADH): metF (INV104_04890).

Modules complete in this genome:
Phosphate acetyltransferase-acetate kinase pathway, acetyl-CoA => acetate (M00579)
